Model Exported from COBRA Toolbox (emilpaulitz/PCM): MetaCyc:alpha-linolenate metabolites biosynthesis
Organism: an organism or community that the file does not name
6 reactions and 3 genes.

- O2, oxygen [chloroplast] + [FA0101] FA 18:3(9Z,12Z,15Z) [chloroplastMembrane] -> [FA0200] FA 18:3;O2 [(9Z,11E,15Z)-(13S)-Hydroperoxyoctadeca-9,11,15-trienoate] [chloroplastMembrane]. 13-lipoperoxidase (EC 1.13.11.12), encoded by ATTul_0_1G60400.
- O2, oxygen [chloroplast] + [FA0101] FA 18:3(9Z,12Z,15Z) [chloroplastMembrane] -> [FA0200] FA 18:3;O2 [(9Z,11E,15Z)-(13S)-Hydroperoxyoctadeca-9,11,15-trienoate] [chloroplastMembrane]. 13-lipoperoxidase (EC 1.13.11.12), encoded by ATTul_0_1G65140.
- O2, oxygen [chloroplast] + [FA0101] FA 18:3(9Z,12Z,15Z) [chloroplastMembrane] -> [FA0200] FA 18:3;O2 [(9Z,11E,15Z)-(13S)-Hydroperoxyoctadeca-9,11,15-trienoate] [chloroplastMembrane]. 13-lipoperoxidase (EC 1.13.11.12), encoded by ATTul_0_3G40940.
- O2, oxygen + (9Z,12Z,15Z)-Octadecatrienoic acid -> 9(S)-HPOT in the chloroplast. rxn07654, encoded by ATTul_0_1G60400. Imported from aragem model, gpr from Uniprot
- O2, oxygen + (9Z,12Z,15Z)-Octadecatrienoic acid -> 9(S)-HPOT in the chloroplast. rxn07654, encoded by ATTul_0_1G65140. Imported from aragem model, gpr from Uniprot
- O2, oxygen + (9Z,12Z,15Z)-Octadecatrienoic acid -> 9(S)-HPOT in the chloroplast. rxn07654, encoded by ATTul_0_3G40940. Imported from aragem model, gpr from Uniprot

Genes: ATTul_0_1G60400, ATTul_0_1G65140, ATTul_0_3G40940